Nitrogen metabolism - Sphingobium sp. CAP-1
KEGG pathway spca00910
Organism: Sphingobium sp. CAP-1 (Prokaryotes > Bacteria > Alphaproteobacteria > Sphingobium)
The steps and any description are KEGG's general ones. This genome's genes are matched to them by orthology.
Only part of this genome's gene assignments is listed here.
Class: Metabolism > Energy metabolism

## Assimilatory nitrate reduction, nitrate => ammonia (module M00531, complete in this genome)
(1) Nitrate => Nitrite. Reaction R00791 or R00794 or R00796 or R00798.
(2) Nitrite => Ammonia. Ammonia + 3 NAD+ + 2 H2O <=> Nitrite + 3 NADH + 3 H+ (R00787, EC 1.7.1.4). Catalysed by nitrite reductase [NAD(P)H] small subunit: nirD (GL174_08515); nitrite reductase [NAD(P)H] large subunit: GL174_08520. Alternatively: Ammonia + 3 NADP+ + 2 H2O <=> Nitrite + 3 NADPH + 3 H+ (R00789, EC 1.7.1.4). Catalysed by nitrite reductase [NAD(P)H] small subunit: nirD; nitrite reductase [NAD(P)H] large subunit: GL174_08520.

## Further reactions
  Nitric oxide => Nitrous oxide. 2 Nitric oxide + 2 Ferrocytochrome c + 2 H+ <=> Nitrous oxide + 2 Ferricytochrome c + H2O (R00294, EC 1.7.2.5). Catalysed by nitric oxide reductase subunit B: GL174_21085.
  Ammonia => L-Glutamine. ATP + L-Glutamate + Ammonia <=> ADP + Orthophosphate + L-Glutamine (R00253, EC 6.3.1.2). Catalysed by glutamine synthetase: glnA (GL174_04555).
  L-Glutamate <=> Ammonia. L-Glutamate + NAD+ + H2O <=> 2-Oxoglutarate + Ammonia + NADH + H+ (R00243, EC 1.4.1.2). Catalysed by glutamate dehydrogenase: GL174_00905.
  L-Glutamate <=> Ammonia. L-Glutamate + NADP+ + H2O <=> 2-Oxoglutarate + Ammonia + NADPH + H+ (R00248, EC 1.4.1.13). Catalysed by glutamate synthase (NADPH) large chain: gltB (GL174_13110); glutamate synthase (NADPH) small chain: GL174_13115.
  L-Glutamine => L-Glutamate. 2 L-Glutamate + NADP+ <=> L-Glutamine + 2-Oxoglutarate + NADPH + H+ (R00114, EC 1.4.1.13). Catalysed by glutamate synthase (NADPH) large chain: gltB; glutamate synthase (NADPH) small chain: GL174_13115.
  Nitrile => Ammonia. Nitrile + 2 H2O <=> Carboxylate + Ammonia (R00540, EC 3.5.5.1). Catalysed by nitrilase: GL174_01575.

## Other genes on the map
  ntrB (GL174_07095): nitrate/nitrite transport system permease protein [K15577]

## Modules complete in this genome
  Assimilatory nitrate reduction, nitrate => ammonia (M00531)
